One subsystem of Diaphorobacter-nitroreducens (paromita98/RECONSTRUCTION-OF-GENOME-SCALE-METABOLIC-MODEL), a genome-scale metabolic model of Diaphorobacter nitroreducens: 12 reactions and 11 genes.

1. (S)-malate:NAD+ oxidoreductase, EC 1.1.1.37
   NAD + L-Malate ⇌ H+ + NADH + Oxaloacetate  (cytosol)
   Genes: NZ_CP016278_1_504372_505355

2. (S)-Malate:CoA ligase (ADP-forming), EC 6.2.1.9
   ATP + CoA + L-Malate → Phosphate + ADP + Malyl-CoA  (cytosol)
   Genes: NZ_CP016278_1_3365944_3367101 and NZ_CP016278_1_3367124_3368014

3. D-Glycerate:NAD+ 2-oxidoreductase, EC 1.1.1.26
   NAD + Glycerate ⇌ H+ + NADH + Hydroxypyruvate  (cytosol)
   Genes: NZ_CP016278_1_1204341_1205324 or NZ_CP016278_1_1577357_1576389 or NZ_CP016278_1_3751993_3752910

4. D-Glycerate:NADP+ 2-oxidoreductase, EC 1.1.1.81
   NADP + Glycerate ⇌ H+ + NADPH + Hydroxypyruvate  (cytosol)
   Genes: NZ_CP016278_1_1577357_1576389 or NZ_CP016278_1_3751993_3752910

5. 2,3-bisphospho-D-glycerate 2-phosphohydrolase, EC 5.4.2.11, 3.1.3.13
   H2O + DPG → Phosphate + 2 H+ + 3-Phosphoglycerate  (cytosol)
   Genes: NZ_CP016278_1_3973718_3973029

6. 2-Phospho-D-glycerate 2,3-phosphomutase, EC 5.4.2.11, 3.1.3.13
   2-Phospho-D-glycerate ⇌ 3-Phosphoglycerate  (cytosol)
   Genes: NZ_CP016278_1_3973718_3973029

7. 3-Phospho-D-erythronate hydro-lyase, EC 4.2.1.11
   3-Phospho-D-erythronate ⇌ H2O + Phosphoenol-4-deoxy-3-tetrulosonate  (cytosol)
   Genes: NZ_CP016278_1_2245421_2246704

8. ATP:(R)-glycerate 2-phosphotransferase, EC 2.7.1.165
   ATP + Glycerate → H+ + ADP + 2-Phospho-D-glycerate  (cytosol)
   Genes: NZ_CP016278_1_2099935_2098640

9. 2-phospho-D-glycerate hydro-lyase (phosphoenolpyruvate-forming), EC 4.2.1.11
   2-Phospho-D-glycerate ⇌ H2O + Phosphoenolpyruvate  (cytosol)
   Genes: NZ_CP016278_1_2245421_2246704

10. phosphate:oxaloacetate carboxy-lyase (adding phosphate;phosphoenolpyruvate-forming), EC 4.1.1.31
   H2O + CO2 + Phosphoenolpyruvate → Phosphate + H+ + Oxaloacetate  (cytosol)
   Genes: NZ_CP016278_1_402583_405369

11. 5,10-Methylenetetrahydrofolate:glycine hydroxymethyltransferase, EC 2.1.2.1
   H2O + Glycine + 5-10-Methylenetetrahydrofolate ⇌ L-Serine + Tetrahydrofolate  (cytosol)
   Genes: NZ_CP016278_1_657454_656216

12. 5,10-methylenetetrahydromethanopterin:glycine hydroxymethyltransferase, EC 2.1.2.1
   L-Serine + H4MPT → H2O + Glycine + 5,10-Methylenetetrahydromethanopterin  (cytosol)
   Genes: NZ_CP016278_1_657454_656216

Subsystem: formaldehyde assimilation I (serine pathway)